A KEGG organism pathway
Organism: Bacillus cereus 03BB102 (Prokaryotes > Bacteria > Bacilli > Bacillus)
Genes are placed on KEGG's reference pathway by orthology. The organism may not use every step.

[Reaction sequence 1]
Step 1: Nitrate => Nitrite. Nitrite + Acceptor + H2O <=> Nitrate + Reduced acceptor (R00798, EC 1.7.99.-). Catalysed by nitrate reductase / nitrite oxidoreductase, alpha subunit: narG (BCA_2213); nitrate reductase / nitrite oxidoreductase, beta subunit: narH (BCA_2214); nitrate reductase gamma subunit: narI (BCA_2216). Alternatively: Nitrate + Hydroquinone <=> Nitrite + Quinone + H2O (R09497, EC 1.7.5.1). Catalysed by nitrate reductase / nitrite oxidoreductase, alpha subunit: narG; nitrate reductase / nitrite oxidoreductase, beta subunit: narH; nitrate reductase gamma subunit: narI.
Step 2: Nitrite => Ammonia. Ammonia + 3 NAD+ + 2 H2O <=> Nitrite + 3 NADH + 3 H+ (R00787, EC 1.7.1.15, 1.7.1.4). Catalysed by nitrite reductase (NADH) large subunit: nirB (BCA_2230); nitrite reductase (NADH) small subunit: nirD (BCA_2229).

[Further reactions]
Nitrite => Ammonia. Ammonia + 2 H2O + 6 Oxidized ferredoxin <=> Nitrite + 6 Reduced ferredoxin + 6 H+ (R00790, EC 1.7.7.1). Catalysed by ferredoxin-nitrite reductase: BCA_1481.

The pathway described above: Nitrogen cycle - Bacillus cereus 03BB102
KEGG pathway bcx01310
Class: Pathway map

[Modules complete in this genome]
Dissimilatory nitrate reduction, nitrate => ammonia (M00530)
